HS (PaulineGHG/aucomana): Entner-Doudoroff pathway II (non-phosphorylative)
Organism: an organism or community that the file does not name
5 reactions and 7 genes.

1. glycerate kinase (GKI-RXN)
   D-glycerate + ATP -> H+ + 2-phospho-D-glycerate + ADP  (cytosol)
   Genes: (CP000802_1_0587) or (CP000802_1_3313)

2. phosphopyruvate hydratase (2PGADEHYDRAT-RXN)
   2-phospho-D-glycerate <-> H2O + phosphoenolpyruvate  (cytosol)
   Genes: (CP000802_1_2914) or (CP000802_1_1646)

3. pyruvate kinase I (PEPDEPHOS-RXN)
   H+ + phosphoenolpyruvate + ADP -> pyruvate + ATP  (cytosol)
   Genes: (CP000802_1_1749) or (CP000802_1_1941)

4. pyruvate oxidoreductase (PYRUFLAVREDUCT-RXN)
   2 an oxidized ferredoxin [iron-sulfur] cluster + pyruvate + CoA <-> acetyl-CoA + CO2 + 2 a reduced ferredoxin [iron-sulfur] cluster + H+  (cytosol)
   Genes: CP000802_1_1097

5. D-Glucono-1,5-lactone lactonohydrolase (GLUCONOLACT-RXN)
   D-glucono-1,5-lactone + H2O -> H+ + D-gluconate  (cytosol)